SRR9206349.asm1 (Gibbons-Lab/2021_microbiome_course_data): Murein Biosynthesis
Organism: an organism or community that the file does not name
15 reactions and 9 genes.
The model file names no subsystems; reactions are grouped by the subsystem or pathway that their identifiers have in BiGG, VMH, KEGG or MetaCyc, so a group may be only a fragment of its pathway.

reaction | equation | compartment | EC | gene rule | PMID
MPTG: Murein polymerizing transglycosylase | 2 Undecaprenyl-diphospho-N-acetylmuramoyl-(N-acetylglucosamine)-L-ala-D-glu-meso-2,6-diaminopimeloyl-D-ala-D-ala [cytosol] => 2 H+ [cytosol] + Two linked disacharide pentapeptide murein units (uncrosslinked, middle of chain) [periplasm] + 2 Undecaprenyl diphosphate [cytosol] | several | - | k141_174_58 or k141_176_71 or k141_46_58 or k141_81_99 or (k141_174_58 and k141_46_58) or (k141_176_71 and k141_46_58) or (k141_46_58 and k141_81_99) | -
MCTP1App: Murein crosslinking transpeptidase 1A:(A2pm->D-ala) (periplasm) | Two linked disacharide pentapeptide murein units (uncrosslinked, middle of chain) => D-Alanine + Two disacharide linked murein units, pentapeptide crosslinked tetrapeptide (A2pm->D-ala) (middle of chain) | periplasm | - | k141_176_71 or k141_46_62 or k141_81_99 or k141_91_25 | -
MDDCP1pp: Murein D,D-carboxypeptidase (murein5px4p) (periplasm) | H2O + Two disacharide linked murein units, pentapeptide crosslinked tetrapeptide (A2pm->D-ala) (middle of chain) => D-Alanine + Two disacharide linked murein units, tetrapeptide corsslinked tetrapeptide (A2pm->D-ala) (middle of chain) | periplasm | 3.4.16.4 | k141_85_26 | -
MLDCP1App: Murein L,D-carboxypeptidase (murein5px4p) (periplasm) | H2O + Two disacharide linked murein units, pentapeptide crosslinked tetrapeptide (A2pm->D-ala) (middle of chain) => D-Alanyl-D-alanine + Two disacharide linked murein units, tripeptide crosslinked tetrapeptide (A2pm->D-ala) (middle of chain) | periplasm | 3.4.17.13 | k141_119_40 | -
MCTP1Bpp: Murein crosslinking transpeptidase 1B:(A2pm->A2pm) (periplasm) | Two linked disacharide pentapeptide murein units (uncrosslinked, middle of chain) => D-Alanyl-D-alanine + Two disacharide linked murein units, pentapeptide corsslinked tripeptide (A2pm->A2pm) (middle of chain) | periplasm | - | k141_119_40 or k141_176_71 or k141_81_99 or k141_91_25 | -
MLDCP3App: Murein L,D-carboxypeptidase (murein5px3p) (periplasm) | H2O + Two disacharide linked murein units, pentapeptide corsslinked tripeptide (A2pm->A2pm) (middle of chain) => D-Alanyl-D-alanine + Two disacharide linked murein units, tripeptide crosslinked tripeptide (A2pm->A2pm) (middle of chain) | periplasm | 3.4.17.13 | k141_119_40 | -
MDDCP3pp: Murein D,D-carboxypeptidase (murein5p5p) (periplasm) | H2O + Two linked disacharide pentapeptide murein units (uncrosslinked, middle of chain) => D-Alanine + Two linked disacharide pentapeptide and tetrapeptide murein units (uncrosslinked, middle of chain) | periplasm | 3.4.16.4 | k141_85_26 | -
MDDCP4pp: Murein D,D-carboxypeptidase (murein5p4p) (periplasm) | H2O + Two linked disacharide pentapeptide and tetrapeptide murein units (uncrosslinked, middle of chain) => D-Alanine + Two linked disacharide tetrapeptide murein units (uncrosslinked, middle of chain) | periplasm | 3.4.16.4 | k141_85_26 | -
MLDCP1Bpp: Murein L,D-carboxypeptidase (murein4p4p) (periplasm) | H2O + Two linked disacharide tetrapeptide murein units (uncrosslinked, middle of chain) => D-Alanine + Two linked disacharide tetrapeptide and tripeptide murein units (uncrosslinked, middle of chain) | periplasm | 3.4.17.13 | k141_119_40 | -
MLDCP2Bpp: Murein L,D-carboxypeptidase (murein4p3p) (periplasm) | H2O + Two linked disacharide tetrapeptide and tripeptide murein units (uncrosslinked, middle of chain) => D-Alanine + Two linked disacharide tripeptide murein units (uncrosslinked, middle of chain) | periplasm | 3.4.17.13 | k141_119_40 | -
MLDCP2App: Murein L,D-carboxypeptidase (murein5p5p) (periplasm) | H2O + Two linked disacharide pentapeptide murein units (uncrosslinked, middle of chain) => D-Alanyl-D-alanine + Two linked disacharide pentapeptide and tripeptide murein units (uncrosslinked, middle of chain) | periplasm | 3.4.17.13 | k141_119_40 | -
MDDCP5pp: Murein D,D-carboxypeptidase (murein5p3p) (periplasm) | H2O + Two linked disacharide pentapeptide and tripeptide murein units (uncrosslinked, middle of chain) => D-Alanine + Two linked disacharide tetrapeptide and tripeptide murein units (uncrosslinked, middle of chain) | periplasm | 3.4.16.4 | k141_85_26 | -
MPTG2: Murein polymerizing transglycosylase 2 (three linked units) | Two linked disacharide pentapeptide murein units (uncrosslinked, middle of chain) [periplasm] + Undecaprenyl-diphospho-N-acetylmuramoyl-(N-acetylglucosamine)-L-ala-D-glu-meso-2,6-diaminopimeloyl-D-ala-D-ala [cytosol] => H+ [cytosol] + Three linked disacharide pentapeptide murein units (uncrosslinked, middle of chain) [periplasm] + Undecaprenyl diphosphate [cytosol] | several | - | k141_174_58 or k141_176_71 or k141_44_24 or k141_46_58 or k141_81_99 or (k141_174_58 and k141_46_58) or (k141_176_71 and k141_46_58) or (k141_46_58 and k141_81_99) | -
MCTP2App: Murein crosslinking transpeptidase 1A:(A2pm->D-ala) (periplasm) | Three linked disacharide pentapeptide murein units (uncrosslinked, middle of chain) => 2 D-Alanine + Three disacharide linked murein units (pentapeptide crosslinked tetrapeptide (A2pm->D-ala) tetrapeptide corsslinked tetrapeptide (A2pm->D-ala)) (middle of chain) | periplasm | - | k141_176_71 or k141_46_62 or k141_81_99 or k141_91_25 | -
MDDCP2pp: Murein D,D-carboxypeptidase (murein5px4px4p) (periplasm) | H2O + Three disacharide linked murein units (pentapeptide crosslinked tetrapeptide (A2pm->D-ala) tetrapeptide corsslinked tetrapeptide (A2pm->D-ala)) (middle of chain) => D-Alanine + Three disacharide linked murein units (tetrapeptide crosslinked tetrapeptide (A2pm->D-ala) & tetrapeptide corsslinked tetrapeptide (A2pm->D-ala)) (middle of chain) | periplasm | 3.4.16.4 | k141_85_26 | -

Genes: k141_176_71, k141_46_62, k141_81_99, k141_91_25, k141_119_40, k141_85_26, k141_174_58, k141_46_58, k141_44_24